# Nucleotide metabolism - Flavisolibacter tropicus
KEGG pathway fla01232
Organism: Flavisolibacter tropicus (Prokaryotes > Bacteria > Bacteroidota > Flavisolibacter)
Projected from a reference pathway through KEGG orthologs, so not all of it need apply to this organism.
Class: Pathway map

Deoxyribonucleotide biosynthesis, ADP/GDP/CDP/UDP => dATP/dGTP/dCTP/dUTP (module M00053, complete in this genome):
(1) ADP => dADP. dADP + Thioredoxin disulfide + H2O <=> Thioredoxin + ADP (R02017, EC 1.17.4.1). Catalysed by ribonucleoside-diphosphate reductase alpha chain: SY85_19450, SY85_20970; ribonucleoside-diphosphate reductase beta chain: SY85_19445.
(2) dADP <=> dATP. ATP + dADP <=> ADP + dATP (R01137, EC 2.7.4.6). Catalysed by nucleoside-diphosphate kinase: SY85_02540.
(3) New starting compound: GDP => dGDP. dGDP + Thioredoxin disulfide + H2O <=> GDP + Thioredoxin (R02019, EC 1.17.4.1). Catalysed by ribonucleoside-diphosphate reductase alpha chain: SY85_19450, SY85_20970; ribonucleoside-diphosphate reductase beta chain: SY85_19445.
(4) dGDP <=> dGTP. ATP + dGDP <=> ADP + dGTP (R01857, EC 2.7.4.6). Catalysed by nucleoside-diphosphate kinase: SY85_02540.
(5) New starting compound: CDP => dCDP. dCDP + Thioredoxin disulfide + H2O <=> Thioredoxin + CDP (R02024, EC 1.17.4.1). Catalysed by ribonucleoside-diphosphate reductase alpha chain: SY85_19450, SY85_20970; ribonucleoside-diphosphate reductase beta chain: SY85_19445.
(6) dCDP <=> dCTP. ATP + dCDP <=> ADP + dCTP (R02326, EC 2.7.4.6). Catalysed by nucleoside-diphosphate kinase: SY85_02540.
(7) New starting compound: UDP <=> dUDP. dUDP + Thioredoxin disulfide + H2O <=> Thioredoxin + UDP (R02018, EC 1.17.4.1). Catalysed by ribonucleoside-diphosphate reductase alpha chain: SY85_19450, SY85_20970; ribonucleoside-diphosphate reductase beta chain: SY85_19445.
(8) dUDP <=> dUTP. ATP + dUDP <=> ADP + dUTP (R02331, EC 2.7.4.6). Catalysed by nucleoside-diphosphate kinase: SY85_02540.

Guanine ribonucleotide biosynthesis, IMP => GDP,GTP (module M00050, complete in this genome):
(1) IMP => Xanthosine 5'-phosphate. IMP + NAD+ + H2O <=> Xanthosine 5'-phosphate + NADH + H+ (R01130, EC 1.1.1.205). Catalysed by IMP dehydrogenase: SY85_08325.
(2) Xanthosine 5'-phosphate => GMP. ATP + Xanthosine 5'-phosphate + Ammonia <=> AMP + Diphosphate + GMP (R01230, EC 6.3.5.2). Catalysed by GMP synthase (glutamine-hydrolysing): guaA (SY85_08850). Alternatively: ATP + Xanthosine 5'-phosphate + L-Glutamine + H2O <=> AMP + Diphosphate + GMP + L-Glutamate (R01231, EC 6.3.5.2). Catalysed by GMP synthase (glutamine-hydrolysing): guaA.
(3) GMP <=> GDP. ATP + GMP <=> ADP + GDP (R00332, EC 2.7.4.8). Catalysed by guanylate kinase: SY85_15280.
(4) GDP <=> GTP. ATP + GDP <=> ADP + GTP (R00330, EC 2.7.4.6). Catalysed by nucleoside-diphosphate kinase: SY85_02540.

Pyrimidine ribonucleotide biosynthesis, UMP => UDP/UTP,CDP/CTP (module M00052, complete in this genome):
(1) UMP <=> UDP. ATP + UMP <=> ADP + UDP (R00158, EC 2.7.4.22). Catalysed by uridylate kinase: pyrH (SY85_13295).
(2) UDP <=> UTP. ATP + UDP <=> ADP + UTP (R00156, EC 2.7.4.6). Catalysed by nucleoside-diphosphate kinase: SY85_02540.
(3) UTP => CTP. ATP + UTP + Ammonia <=> ADP + Orthophosphate + CTP (R00571, EC 6.3.4.2). Catalysed by CTP synthase: SY85_06310. Alternatively: ATP + UTP + L-Glutamine + H2O <=> ADP + Orthophosphate + CTP + L-Glutamate (R00573, EC 6.3.4.2). Catalysed by CTP synthase: SY85_06310.
(4) CTP <=> CDP. ATP + CDP <=> ADP + CTP (R00570, EC 2.7.4.6). Catalysed by nucleoside-diphosphate kinase: SY85_02540.

Adenine ribonucleotide biosynthesis, IMP => ADP,ATP (module M00049, complete in this genome):
(1) IMP => N6-(1,2-Dicarboxyethyl)-AMP. GTP + IMP + L-Aspartate <=> GDP + Orthophosphate + N6-(1,2-Dicarboxyethyl)-AMP (R01135, EC 6.3.4.4). Catalysed by adenylosuccinate synthase: SY85_21040.
(2) N6-(1,2-Dicarboxyethyl)-AMP => AMP. N6-(1,2-Dicarboxyethyl)-AMP <=> Fumarate + AMP (R01083, EC 4.3.2.2). Catalysed by adenylosuccinate lyase: SY85_05640.
(3) AMP <=> ADP. ATP + AMP <=> 2 ADP (R00127, EC 2.7.4.3). Catalysed by adenylate kinase: SY85_15045.
(4) ADP <=> ATP. ATP + NDP <=> ADP + Nucleoside triphosphate (R00331, EC 2.7.4.6). Catalysed by nucleoside-diphosphate kinase: SY85_02540.

Pyrimidine deoxyribonucleotide biosynthesis, UDP => dTTP (module M00938, partly present):
(1) UDP <=> dUDP. Reaction R02018 (SY85_19450, SY85_20970, SY85_19445), as in step 7 of module M00053.
(2) dUDP <=> dUTP. Reaction R02331 (SY85_02540), as in step 8 of module M00053.
(3) dUTP => dUMP. dUTP + H2O <=> dUMP + Diphosphate (R02100, EC 3.6.1.23). Catalysed by dUTP diphosphatase: SY85_11470.
(4) dUMP => dTMP. dUMP + 5,10-Methylenetetrahydrofolate <=> Dihydrofolate + dTMP (R02101, EC 2.1.1.45). Catalysed by thymidylate synthase: SY85_06040.
(5) dTMP => dTDP. Reaction R02094. No gene is listed for this step.
(6) dTDP <=> dTTP. ATP + dTDP <=> ADP + dTTP (R02093, EC 2.7.4.6). Catalysed by nucleoside-diphosphate kinase: SY85_02540.

Guanine ribonucleotide degradation, GMP => Urate (module M00959, partly present):
(1) GMP => Guanosine. GMP + H2O <=> Guanosine + Orthophosphate (R01227, EC 3.1.3.5). Catalysed by 5'-nucleotidase: SY85_08095; 5'/3'-nucleotidase: SY85_08895, SY85_14035.
(2) Guanosine <=> Guanine. Guanosine + Orthophosphate <=> Guanine + alpha-D-Ribose 1-phosphate (R02147, EC 2.4.2.1). Catalysed by purine-nucleoside phosphorylase: SY85_06355.
(3) Guanine => Xanthine. Reaction R01676. No gene is listed for this step.
(4) Xanthine => Urate. Reaction R02103 or R02107. No gene is listed for this step.

Further reactions:
* IMP => Inosine. IMP + H2O <=> Inosine + Orthophosphate (R01126, EC 3.1.3.5). Catalysed by 5'-nucleotidase: SY85_08095; 5'/3'-nucleotidase: SY85_08895, SY85_14035.
* AMP => Adenosine. AMP + H2O <=> Adenosine + Orthophosphate (R00183, EC 3.1.3.5). Catalysed by 5'-nucleotidase: SY85_08095; 5'/3'-nucleotidase: SY85_08895, SY85_14035.
* Inosine <=> Hypoxanthine. Inosine + Orthophosphate <=> Hypoxanthine + alpha-D-Ribose 1-phosphate (R01863, EC 2.4.2.1). Catalysed by purine-nucleoside phosphorylase: SY85_06355.
* AMP => Adenine. AMP + H2O <=> Adenine + D-Ribose 5-phosphate (R00182, EC 3.2.2.4). Catalysed by AMP nucleosidase: SY85_06880.
* Adenine => Hypoxanthine. Adenine + H2O <=> Hypoxanthine + Ammonia (R01244, EC 3.5.4.2). Catalysed by adenine deaminase: SY85_11310.
* Hypoxanthine => IMP. IMP + Diphosphate <=> Hypoxanthine + 5-Phospho-alpha-D-ribose 1-diphosphate (R01132, EC 2.4.2.8). Catalysed by hypoxanthine phosphoribosyltransferase: SY85_09615.
* dGTP => Deoxyguanosine. dGTP + H2O <=> Deoxyguanosine + Triphosphate (R01856, EC 3.1.5.1). Catalysed by dGTPase: SY85_04005.
* dGMP => Deoxyguanosine. dGMP + H2O <=> Deoxyguanosine + Orthophosphate (R01968, EC 3.1.3.5). Catalysed by 5'-nucleotidase: SY85_08095; 5'/3'-nucleotidase: SY85_08895, SY85_14035.
* Deoxyguanosine <=> Guanine. Deoxyguanosine + Orthophosphate <=> Guanine + 2-Deoxy-D-ribose 1-phosphate (R01969, EC 2.4.2.1). Catalysed by purine-nucleoside phosphorylase: SY85_06355.
* Guanine => GMP. GMP + Diphosphate <=> Guanine + 5-Phospho-alpha-D-ribose 1-diphosphate (R01229, EC 2.4.2.8). Catalysed by hypoxanthine phosphoribosyltransferase: SY85_09615.
* dGMP <=> dGDP. ATP + dGMP <=> ADP + dGDP (R02090, EC 2.7.4.8). Catalysed by guanylate kinase: SY85_15280.
* Uracil => UMP. UMP + Diphosphate <=> Uracil + 5-Phospho-alpha-D-ribose 1-diphosphate (R00966, EC 2.4.2.9). Catalysed by uracil phosphoribosyltransferase: SY85_11415; pyrimidine operon attenuation protein / uracil phosphoribosyltransferase: SY85_01335, SY85_01605.
* UMP => Uridine. UMP + H2O <=> Uridine + Orthophosphate (R00963, EC 3.1.3.5). Catalysed by 5'-nucleotidase: SY85_08095; 5'/3'-nucleotidase: SY85_08895, SY85_14035.
* Uridine => UMP. ATP + Uridine <=> ADP + UMP (R00964, EC 2.7.1.48). Catalysed by uridine kinase: SY85_03055.
* Uridine => UMP. GTP + Uridine <=> GDP + UMP (R00968, EC 2.7.1.48). Catalysed by uridine kinase: SY85_03055.
* Uridine <=> Uracil. Uridine + Orthophosphate <=> Uracil + alpha-D-Ribose 1-phosphate (R01876, EC 2.4.2.3). Catalysed by uridine phosphorylase: SY85_05560.
* CMP => Cytidine. CMP + H2O <=> Cytidine + Orthophosphate (R00511, EC 3.1.3.5). Catalysed by 5'-nucleotidase: SY85_08095; 5'/3'-nucleotidase: SY85_08895, SY85_14035.
* Cytidine => CMP. ATP + Cytidine <=> ADP + CMP (R00513, EC 2.7.1.48). Catalysed by uridine kinase: SY85_03055.
* CMP <=> CDP. ATP + CMP <=> ADP + CDP (R00512, EC 2.7.4.25). Catalysed by CMP/dCMP kinase: SY85_22610.
* Cytidine => CMP. GTP + Cytidine <=> GDP + CMP (R00517, EC 2.7.1.48). Catalysed by uridine kinase: SY85_03055.
* Cytidine => Uridine. Cytidine + H2O <=> Uridine + Ammonia (R01878, EC 3.5.4.5). Catalysed by cytidine deaminase: SY85_02355.
* dUMP => Deoxyuridine. dUMP + H2O <=> Deoxyuridine + Orthophosphate (R02102, EC 3.1.3.5). Catalysed by 5'-nucleotidase: SY85_08095; 5'/3'-nucleotidase: SY85_08895, SY85_14035.
* Deoxyuridine => dUMP. ATP + Deoxyuridine <=> ADP + dUMP (R02099, EC 2.7.1.21). Catalysed by thymidine kinase: SY85_06845.
* dCMP => Deoxycytidine. dCMP + H2O <=> Deoxycytidine + Orthophosphate (R01664, EC 3.1.3.5). Catalysed by 5'-nucleotidase: SY85_08095; 5'/3'-nucleotidase: SY85_08895, SY85_14035.
* Deoxycytidine => dCMP. ATP + Deoxycytidine <=> ADP + dCMP (R01666, EC 2.7.1.74). Catalysed by deoxyadenosine/deoxycytidine kinase: SY85_09350.
* dCMP <=> dCDP. ATP + dCMP <=> ADP + dCDP (R01665, EC 2.7.4.25). Catalysed by CMP/dCMP kinase: SY85_22610.
* Deoxycytidine => Deoxyuridine. Deoxycytidine + H2O <=> Deoxyuridine + Ammonia (R02485, EC 3.5.4.5). Catalysed by cytidine deaminase: SY85_02355.
* dCTP => dUTP. dCTP + H2O <=> dUTP + Ammonia (R02325, EC 3.5.4.13). Catalysed by dCTP deaminase: SY85_24470.
* dTMP => Thymidine. dTMP + H2O <=> Thymidine + Orthophosphate (R01569, EC 3.1.3.5). Catalysed by 5'-nucleotidase: SY85_08095; 5'/3'-nucleotidase: SY85_08895, SY85_14035.
* Thymidine => dTMP. ATP + Thymidine <=> ADP + dTMP (R01567, EC 2.7.1.21). Catalysed by thymidine kinase: SY85_06845.
* dTTP => dTMP. dTTP + H2O <=> dTMP + Diphosphate (R11323, EC 3.6.1.-). Catalysed by nucleoside triphosphate pyrophosphatase: SY85_02405.
* Adenosine <=> Adenine. Adenosine + Orthophosphate <=> Adenine + alpha-D-Ribose 1-phosphate (R01561, EC 2.4.2.1). Catalysed by purine-nucleoside phosphorylase: SY85_06355.
* Xanthine => Xanthosine 5'-phosphate. Xanthosine 5'-phosphate + Diphosphate <=> Xanthine + 5-Phospho-alpha-D-ribose 1-diphosphate (R02142, EC 2.4.2.8). Catalysed by hypoxanthine phosphoribosyltransferase: SY85_09615.
* Xanthosine 5'-phosphate => Xanthosine. Xanthosine 5'-phosphate + H2O <=> Xanthosine + Orthophosphate (R02719, EC 3.1.3.5). Catalysed by 5'-nucleotidase: SY85_08095; 5'/3'-nucleotidase: SY85_08895, SY85_14035.
* Xanthosine <=> Xanthine. Xanthosine + Orthophosphate <=> Xanthine + alpha-D-Ribose 1-phosphate (R02297, EC 2.4.2.1). Catalysed by purine-nucleoside phosphorylase: SY85_06355.
* UTP => UMP. UTP + H2O <=> UMP + Diphosphate (R00662, EC 3.6.1.-). Catalysed by nucleoside triphosphate pyrophosphatase: SY85_02405.
* CTP => CMP. CTP + H2O <=> CMP + Diphosphate (R00515, EC 3.6.1.-). Catalysed by nucleoside triphosphate pyrophosphatase: SY85_02405.
* XTP => Xanthosine 5'-phosphate. XTP + H2O <=> Xanthosine 5'-phosphate + Diphosphate (R02720, EC 3.6.1.66). Catalysed by XTP/dITP diphosphohydrolase: SY85_06260.
* dIDP <=> dITP. ATP + dIDP <=> ADP + dITP (R03530, EC 2.7.4.6). Catalysed by nucleoside-diphosphate kinase: SY85_02540.
* dITP => 2'-Deoxyinosine 5'-phosphate. dITP + H2O <=> 2'-Deoxyinosine 5'-phosphate + Diphosphate (R03531, EC 3.6.1.66). Catalysed by XTP/dITP diphosphohydrolase: SY85_06260.
* 2'-Deoxyinosine 5'-phosphate => Deoxyinosine. 2'-Deoxyinosine 5'-phosphate + H2O <=> Deoxyinosine + Orthophosphate (R12958, EC 3.1.3.5). Catalysed by 5'-nucleotidase: SY85_08095; 5'/3'-nucleotidase: SY85_08895, SY85_14035.
* Deoxyinosine <=> Hypoxanthine. Deoxyinosine + Orthophosphate <=> Hypoxanthine + 2-Deoxy-D-ribose 1-phosphate (R02748, EC 2.4.2.1). Catalysed by purine-nucleoside phosphorylase: SY85_06355.
* IDP <=> ITP. ATP + IDP <=> ADP + ITP (R00722, EC 2.7.4.6). Catalysed by nucleoside-diphosphate kinase: SY85_02540.
* dAMP <=> dADP. ATP + dAMP <=> ADP + dADP (R01547, EC 2.7.4.3). Catalysed by adenylate kinase: SY85_15045.
* dAMP => Deoxyadenosine. dAMP + H2O <=> Deoxyadenosine + Orthophosphate (R02088, EC 3.1.3.5). Catalysed by 5'-nucleotidase: SY85_08095; 5'/3'-nucleotidase: SY85_08895, SY85_14035.
* Deoxyadenosine => dAMP. ATP + Deoxyadenosine <=> ADP + dAMP (R02089, EC 2.7.1.76). Catalysed by deoxyadenosine/deoxycytidine kinase: SY85_09350.
* Deoxyadenosine <=> Adenine. Deoxyadenosine + Orthophosphate <=> Adenine + 2-Deoxy-D-ribose 1-phosphate (R02557, EC 2.4.2.1). Catalysed by purine-nucleoside phosphorylase: SY85_06355.

Modules complete in this genome:
* Adenine ribonucleotide biosynthesis, IMP => ADP,ATP (M00049)
* Guanine ribonucleotide biosynthesis, IMP => GDP,GTP (M00050)
* Pyrimidine ribonucleotide biosynthesis, UMP => UDP/UTP,CDP/CTP (M00052)
* Deoxyribonucleotide biosynthesis, ADP/GDP/CDP/UDP => dATP/dGTP/dCTP/dUTP (M00053)
